# Cardiolipin Biosynthesis CL(15:0/15:0/18:1(9Z)/20:0) (SMP0010611, PW011469)

Organism: Saccharomyces cerevisiae
Category: Metabolic

## Description
The biosynthesis of cardiolipin (CL) begins in the endoplasmic reticulum. Glycerone phosphate interacts with an NADPH resulting in the release of NADP and glycerol 3-phosphate. Glycerol 3-phosphate reacts with glycerol-3-phosphate O-acyltransferase resulting in the release of 1-acyl-sn-glycerol 3-phosphate (lysophosphatidic acid or LysoPA). The resulting compound reacts with an acyl-CoA via lysophosphatidate acyltransferase, resulting in the release of a phosphatidic acid (PA or 1,2-diacyl-sn-glycerol 3-phosphate). Phosphatidic acid is transported to the mitochondrial outer membrane. Once in, it gets transported into the mitochondrial inner membrane. The phosphatidic acid reacts with cytidine triphosphate through a phosphatidate cytidyltransferase resulting in the release of a CDP-diacylglycerol (CDP-DG). The resulting compound reacts with a glycerol 3-phosphate through a CDP-diacylglycerol-glycerol-3-phosphate 3-phosphatidyltransferase resulting in the release of cytidine monophosphate and phosphatidylglycerophosphate (PGP). PGP reacts with phosphatidylglycerophosphatase GEP4 resulting in the release of phosphatidylglycerol (PG). PG reacts with a CDP-DG through a cardiolipin synthase resulting in the release of CL and cytidine monophosphate. Cardiolipin remodelling begins with the removal of an acyl chain to form 1-monolysocardiolipin (1-MLCL) via the lipase Cld1p. This is followed by the enzyme Taz1p transferring an acyl chain from a phospholipid (e.g. phosphatidylcholine) to reform cardiolipin.

## Proteins
Glycerol-3-phosphate O-acyltransferase 2 (GPT2, P36148); Glycerol-3-phosphate O-acyltransferase 1 (SCT1, P32784); acyl-CoA:lyso-phospholipid acyltransferase (ALE1, Q08548); Probable 1-acyl-sn-glycerol-3-phosphate acyltransferase (SLC1, P33333); Lipase 4 (TGL4, P36165); Lysophosphatidic acid:oleoyl-CoA acyltransferase 1 (LOA1, Q06508); Lipase 5 (TGL5, Q12043); CDP-diacylglycerol--glycerol-3-phosphate 3-phosphatidyltransferase (PGS1, P25578); Phosphatidate cytidylyltransferase, mitochondrial (TAM41, P53230); Phosphatidylglycerophosphatase GEP4, mitochondrial (GEP4, P38812); Protein UPS1, mitochondrial (UPS1, Q05776); Mitochondrial distribution and morphology protein 34 (MDM34, P53083); Phosphatidate cytidylyltransferase (CDS1, P38221); Mitochondrial distribution and morphology protein 35 (MDM35, O60200); Maintenance of mitochondrial morphology protein 1 (MMM1, P41800); Mitochondrial distribution and morphology protein 10 (MDM10, P18409); Mitochondrial distribution and morphology protein 12 (MDM12, Q92328); Cardiolipin synthase (CMP-forming) (CRD1, Q07560); lipase Cldp1 (CENPK1137D_3078, N1P9W4); transacylase Taz1p (CENPK1137D_1833, N1NWI7)

## Metabolites
(2E)-Hexadecenoyl-CoA; 1-MLCL(0:0/16:0/16:0/16:0); 1-palmitoylglycerol 3-phosphate; 2-MLCL(16:0/16:0/16:0/0:0); CDP-DG(15:0/15:0); CDP-DG(18:1(9Z)/20:0); CL(15:0/15:0/18:1(9Z)/20:0); Coenzyme A; Cytidine monophosphate; Cytidine triphosphate; Glycerol 3-phosphate; Glycerone phosphate; Hydrogen Ion; NADP; NADPH; PA(15:0/15:0); PG(15:0/15:0); PGP(15:0/15:0); Palmityl-CoA; Phosphate; Pyrophosphate; Water

## Reactions
1. Hydrogen Ion + Glycerone phosphate + NADPH => NADP + Glycerol 3-phosphate
2. (2E)-Hexadecenoyl-CoA + Glycerol 3-phosphate => Coenzyme A + 1-palmitoylglycerol 3-phosphate; catalyst: Glycerol-3-phosphate O-acyltransferase (GPT2, SCT1)
3. Palmityl-CoA + 1-palmitoylglycerol 3-phosphate => Coenzyme A + PA(15:0/15:0); catalyst: oleoyl-CoA: lysophosphatidate acyltransferase (LOA1, ALE1, TGL4, SLC1, TGL5)
4. Transport: PA(15:0/15:0) [Mitochondrial Outer Membrane] => PA(15:0/15:0) [Inner Membrane]; transporter: Ups1/Mdm35p heterodimer (UPS1, MDM35)
5. Transport: PA(15:0/15:0) [Endoplasmic Reticulum] => PA(15:0/15:0) [Mitochondrial Outer Membrane]; transporter: ERMES COMPLEX (MMM1, MDM12, MDM10, MDM34)
6. Cytidine triphosphate + Hydrogen Ion + PA(15:0/15:0) => CDP-DG(15:0/15:0) + Pyrophosphate; catalyst: Phosphatidate cytidylyltransferase (CDS1, TAM41); EC 2.7.7.41
7. CDP-DG(15:0/15:0) + Glycerol 3-phosphate => Cytidine monophosphate + PGP(15:0/15:0) + Hydrogen Ion; catalyst: CDP-diacylglycerol--glycerol-3-phosphate 3-phosphatidyltransferase (PGS1); EC 2.7.8.5
8. Water + PGP(15:0/15:0) => PG(15:0/15:0) + Phosphate; catalyst: Phosphatidylglycerophosphatase GEP4, mitochondrial (GEP4); EC 3.1.3.27
9. CDP-DG(18:1(9Z)/20:0) + PG(15:0/15:0) => Cytidine monophosphate + CL(15:0/15:0/18:1(9Z)/20:0) + Hydrogen Ion; catalyst: Cardiolipin synthase (CMP-forming) (CRD1); EC 2.7.8.41
10. CL(15:0/15:0/18:1(9Z)/20:0) => CL(15:0/15:0/18:1(9Z)/20:0) (the change is not specified)
11. CL(15:0/15:0/18:1(9Z)/20:0) => 1-MLCL(0:0/16:0/16:0/16:0); catalyst: lipase Cldp1 (CENPK1137D_3078)
12. 1-MLCL(0:0/16:0/16:0/16:0) => 2-MLCL(16:0/16:0/16:0/0:0)
13. 2-MLCL(16:0/16:0/16:0/0:0) => 2-MLCL(16:0/16:0/16:0/0:0) (the change is not specified)
14. 2-MLCL(16:0/16:0/16:0/0:0) => CL(15:0/15:0/18:1(9Z)/20:0); catalyst: transacylase Taz1p (CENPK1137D_1833)